Streptomycin biosynthesis in Bacillus thuringiensis Bt407
Subsystem of Path2Models BMID000000142354, a genome-scale metabolic model of Bacillus thuringiensis Bt407. It holds 7 reactions and 7 genes.
The model assigns no subsystems; reactions are grouped by the KEGG pathway of their KEGG reaction, so a group may be only a fragment of its pathway. Arrows are two-way because the pipeline did not curate directions.

1. ATP:D-glucose 6-phosphotransferase, EC 2.7.1.1, 2.7.1.2
   H(+) + beta-D-glucose 6-phosphate(2-) + ADP <=> ATP + D-glucopyranose  (intracellular)
   Genes: BTB_c44060

2. 1D-myo-Inositol 3-phosphate phosphohydrolase, EC 3.1.3.25
   H2O + 1D-myo-inositol 3-phosphate(2-) <=> myo-inositol + phosphate  (intracellular)
   Genes: BTB_c40910

3. dTDP-6-deoxy-L-talose:NADP+ 4-oxidoreductase, EC 1.1.1.133, 1.1.1.134
   H(+) + dTDP-4-dehydro-6-deoxy-L-mannose(2-) + NADPH <=> NADP(+) + dTDP-6-deoxy-beta-L-mannose  (intracellular)
   Genes: BTB_c12680

4. dTDP-4-dehydro-6-deoxy-D-glucose 3,5-epimerase, EC 5.1.3.13
   dTDP-4-dehydro-6-deoxy-L-mannose(2-) <=> dTDP-4-dehydro-6-deoxy-alpha-D-glucose  (intracellular)
   Genes: BTB_c12660

5. dTDPglucose 4,6-hydro-lyase, EC 4.2.1.46
   H2O + dTDP-4-dehydro-6-deoxy-alpha-D-glucose <=> dTDP-alpha-D-glucose  (intracellular)
   Genes: BTB_c12670

6. dTTP:alpha-D-glucose-1-phosphate thymidylyltransferase, EC 2.7.7.24, 2.7.7.33
   H(+) + diphosphate(3-) + dTDP-alpha-D-glucose <=> H(+) + dTTP(3-) + alpha-D-glucose 1-phosphate(2-)  (intracellular)
   Genes: BTB_c12650

7. alpha-D-Glucose 1-phosphate 1,6-phosphomutase, EC 5.4.2.2, 5.4.2.5
   beta-D-glucose 6-phosphate(2-) <=> alpha-D-glucose 1-phosphate(2-)  (intracellular)
   Genes: BTB_c50830

Genes: BTB_c44060, BTB_c40910, BTB_c12680, BTB_c12660, BTB_c12670, BTB_c12650, BTB_c50830